Organism: Caenorhabditis elegans
Category: Metabolic

Reactions and transport:
1. NADH + Dihydroxyacetone phosphate + Hydrogen Ion => NAD + Glycerol 3-phosphate; catalyst: Glycerol-3-phosphate dehydrogenase [NAD(+)], cytoplasmic (gpdh-2)
2. Glycerol 3-phosphate + cis-Vaccenoyl-CoA => Coenzyme A + LPA(18:1(11Z)/0:0); catalyst: Probable glycerol-3-phosphate acyltransferase, mitochondrial (acl-6)
3. Transport: LPA(18:1(11Z)/0:0) [Mitochondrial Outer Membrane] => LPA(18:1(11Z)/0:0) [Endoplasmic Reticulum Membrane]
4. Dihomo-gamma-Linolenoyl-CoA + LPA(18:1(11Z)/0:0) => Coenzyme A + PA(18:1(11Z)/20:3(8Z,11Z,14Z)); catalyst: Putative 1-acyl-sn-glycerol-3-phosphate acyltransferase acl-1 (acl-1)
5. Water + PA(18:1(11Z)/20:3(8Z,11Z,14Z)) => DG(18:1(11Z)/20:3(8Z,11Z,14Z)/0:0) + Phosphate; catalyst: LiPIN (Mammalian lipodystrophy associated) homolog (lpin-1)
6. Eicosapentaenoyl-CoA + DG(18:1(11Z)/20:3(8Z,11Z,14Z)/0:0) => Coenzyme A + TG(18:1(11Z)/20:3(8Z,11Z,14Z)/20:5(5Z,8Z,11Z,14Z,17Z)); catalyst: O-acyltransferase (mboa-2)

Linked pathways:
Glycolysis via Dihydroxyacetone phosphate

Proteins:
Probable glycerol-3-phosphate dehydrogenase 2 (gpdh-2, P34517); O-acyltransferase (mboa-2, Q9NCE1); LiPIN (Mammalian lipodystrophy associated) homolog (lpin-1, Q9XXT5); Putative 1-acyl-sn-glycerol-3-phosphate acyltransferase acl-1 (acl-1, Q93841); Probable glycerol-3-phosphate acyltransferase, mitochondrial (acl-6, Q22949)

Metabolites:
Coenzyme A; DG(18:1(11Z)/20:3(8Z,11Z,14Z)/0:0); Dihomo-gamma-Linolenoyl-CoA; Dihydroxyacetone phosphate; Eicosapentaenoyl-CoA; Glycerol 3-phosphate; Hydrogen Ion; LPA(18:1(11Z)/0:0); NAD; NADH; PA(18:1(11Z)/20:3(8Z,11Z,14Z)); Phosphate; TG(18:1(11Z)/20:3(8Z,11Z,14Z)/20:5(5Z,8Z,11Z,14Z,17Z)); Water; cis-Vaccenoyl-CoA

Description:
A triglyceride (TG, triacylglycerol, TAG, or triacylglyceride) is an ester derived from glycerol and three fatty acids. Triglycerides are the main constituents of body fat in humans and other animals, as well as vegetable fat (Wikipedia). De novo biosynthesis of triglycerides is also known as the phosphatidic acid pathway. All membrane-localized enzymes are coloured dark green in the image. First, dihydroxyacetone phosphate (or glycerone phosphate) from glycolysis is used by the cytoplasmic enzyme glycerol-3-phosphate dehydrogenase [NAD(+)] to synthesize sn-glycerol 3-phosphate. Second, the mitochondrial outer membrane enzyme glycerol-3-phosphate acyltransferase esterifies an acyl-group to the sn-1 position of sn-glycerol 3-phosphate to form 1-acyl-sn-glycerol 3-phosphate (lysophosphatidic acid or LPA). The next three steps are localized to the endoplasmic reticulum membrane. The enzyme 1-acyl-sn-glycerol-3-phosphate acyltransferase converts LPA into phosphatidic acid (1,2-diacyl-sn-glycerol 3-phosphate) by esterifying an acyl-group to the sn-2 position of the glycerol backbone. Next, phosphatidate phosphatase catalyzes the conversion of phosphatidic acid into diacylglycerol. Last, the enzyme diacylglycerol O-acyltransferase synthesizes triacylglycerol from diacylglycerol and a fatty acyl-CoA.

Pathway: De Novo Triacylglycerol Biosynthesis TG(18:1(11Z)/20:3(8Z,11Z,14Z)/20:5(5Z,8Z,11Z,14Z,17Z)) (SMP0086232, PW087251)